output_orthofinder_from_IAI1 (PaulineGHG/aucomana): xyloglucan degradation II (exoglucanase)
Organism: an organism or community that the file does not name
3 reactions and 2 genes.

1. xyloglucan XXLG oligosaccharide β-galactosidase
   XXLG xyloglucan oligosaccharide + H2O → XXXG xyloglucan oligosaccharide + Galactose  (cytosol)
   Genes: (c3833) or (c0459)

2. xyloglucan XLXG oligosaccharide β-galactosidase
   XLXG xyloglucan oligosaccharide + H2O → XXXG xyloglucan oligosaccharide + Galactose  (cytosol)
   Genes: (c3833) or (c0459)

3. xyloglucan XLLG oligosaccharide β-galactosidase
   XLLG xyloglucan oligosaccharide + 2 H2O → XXXG xyloglucan oligosaccharide + 2 Galactose  (cytosol)
   Genes: (c3833) or (c0459)